Tryptophan metabolism in Trichormus variabilis ATCC 29413
Subsystem of Anabaena_variabilis_ATCC_29413_net_KBase_model (jackmeersman/ComputationalBiologyResearch), a genome-scale metabolic model of Trichormus variabilis ATCC 29413. It holds 7 reactions and 5 genes.
The model file names no subsystems; reactions are grouped by the subsystem or pathway that their identifiers have in BiGG, VMH, KEGG or MetaCyc, so a group may be only a fragment of its pathway.

- CO2 + 5-Hydroxykynurenamine <=> H+ + 5-Hydroxykynurenine in the cytosol_0. 5-Hydroxykynurenamine decarboxy-lyase (EC 4.1.1.28), encoded by kb|g.472.peg.2260 or kb|g.472.peg.678.
- NADPH + O2 + H+ + L-Kynurenine => H2O + NADP + 3-Hydroxy-L-kynurenine in the cytosol_0. L-Kynurenine,NADPH:oxygen oxidoreductase (3-hydroxylating) (EC 1.14.13.9), encoded by kb|g.472.peg.523.
- L-Tryptophan + H+ => CO2 + Tryptamine in the cytosol_0. L-Tryptophan decarboxy-lyase (EC 4.1.1.105, 4.1.1.28), encoded by kb|g.472.peg.2260 or kb|g.472.peg.678.
- H2O + NADP + 5-(2'-Formylethyl)-4,6-dihydroxypicolinate <=> NADPH + 2 H+ + 5-(2'-Carboxyethyl)-4,6-dihydroxypicolinate in the cytosol_0. rxn03366 (EC 1.2.1.-), encoded by kb|g.472.peg.3113.
- H2O + NAD + 5-(2'-Formylethyl)-4,6-dihydroxypicolinate <=> NADH + 2 H+ + 5-(2'-Carboxyethyl)-4,6-dihydroxypicolinate in the cytosol_0. rxn03365 (EC 1.2.1.-), encoded by kb|g.472.peg.3113.
- H+ + Indolepyruvate => CO2 + Indoleacetaldehyde in the cytosol_0. 3 indol 3 ylpyruvate carboxy lyase 2 indol 3 ylacetaldehyde forming (EC 4.1.1.43, 4.1.1.74), encoded by kb|g.472.peg.3702.
- H+ + 5-Hydroxy-L-tryptophan <=> CO2 + Serotonin in the cytosol_0. 5-Hydroxy-L-tryptophan decarboxy-lyase (EC 4.1.1.28), encoded by kb|g.472.peg.2260 or kb|g.472.peg.678.

Genes: kb|g.472.peg.2260, kb|g.472.peg.678, kb|g.472.peg.523, kb|g.472.peg.3113, kb|g.472.peg.3702